Biosynthesis of cofactors - Polistes fuscatus (common paper wasp)
KEGG pathway pfuc01240
Organism: Polistes fuscatus (common paper wasp) (Eukaryotes > Animals > Insects > Hymenoptera)
Projected from a reference pathway through KEGG orthologs, so not all of it need apply to this organism.
Class: Pathway map

## Ubiquinone biosynthesis, eukaryotes, 4-hydroxybenzoate + polyprenyl-PP => ubiquinone (module M00128, complete in this genome)
Step 1: 4-Hydroxybenzoate + all-trans-Polyprenyl diphosphate => 4-Hydroxy-3-polyprenylbenzoate. all-trans-Polyprenyl diphosphate + 4-Hydroxybenzoate <=> 4-Hydroxy-3-polyprenylbenzoate + Diphosphate (R05000, EC 2.5.1.39). Catalysed by 4-hydroxybenzoate polyprenyltransferase: Coq2 (122518385).
Step 2: 4-Hydroxy-3-polyprenylbenzoate => 3,4-Dihydroxy-5-polyprenylbenzoate. 4-Hydroxy-3-polyprenylbenzoate + 2 Reduced [2Fe-2S] ferredoxin + Oxygen + 2 H+ <=> 3,4-Dihydroxy-5-polyprenylbenzoate + 2 Oxidized [2Fe-2S] ferredoxin + H2O (R08770, EC 1.14.15.45). Catalysed by 4-hydroxy-3-polyprenylbenzoate 5-hydroxylase / 2-methoxy-6-polyprenylphenol 4-hydroxylase: Coq6 (122519600).
Step 3: 3,4-Dihydroxy-5-polyprenylbenzoate => 3-Methoxy-4-hydroxy-5-polyprenylbenzoate. 3,4-Dihydroxy-5-polyprenylbenzoate + S-Adenosyl-L-methionine <=> 3-Methoxy-4-hydroxy-5-polyprenylbenzoate + S-Adenosyl-L-homocysteine (R08771, EC 2.1.1.114). Catalysed by polyprenyldihydroxybenzoate methyltransferase / 3-demethylubiquinol 3-O-methyltransferase: Coq3 (122519683).
Step 4: 3-Methoxy-4-hydroxy-5-polyprenylbenzoate => 2-Polyprenyl-6-methoxyphenol. 3-Methoxy-4-hydroxy-5-polyprenylbenzoate <=> 2-Polyprenyl-6-methoxyphenol + CO2 (R08772, EC 4.1.1.130). Catalysed by 4-hydroxy-3-methoxy-5-polyprenylbenzoate decarboxylase: 122519433.
Step 5: 2-Polyprenyl-6-methoxyphenol => 2-Methoxy-6-all-trans-polyprenyl-1,4-benzoquinol. 2-Polyprenyl-6-methoxyphenol + 2 Reduced [2Fe-2S] ferredoxin + Oxygen + 2 H+ <=> 2-Methoxy-6-all-trans-polyprenyl-1,4-benzoquinol + 2 Oxidized [2Fe-2S] ferredoxin + H2O (R13426, EC 1.14.15.46). Catalysed by 4-hydroxy-3-polyprenylbenzoate 5-hydroxylase / 2-methoxy-6-polyprenylphenol 4-hydroxylase: Coq6.
Step 6: 2-Methoxy-6-all-trans-polyprenyl-1,4-benzoquinol => 5-Methoxy-2-methyl-3-(all-trans-polyprenyl)benzene-1,4-diol. S-Adenosyl-L-methionine + 2-Methoxy-6-all-trans-polyprenyl-1,4-benzoquinol <=> S-Adenosyl-L-homocysteine + 5-Methoxy-2-methyl-3-(all-trans-polyprenyl)benzene-1,4-diol (R09737, EC 2.1.1.201). Catalysed by 2-methoxy-6-polyprenyl-1,4-benzoquinol methylase: Coq5 (122526587).
Step 7: 5-Methoxy-2-methyl-3-(all-trans-polyprenyl)benzene-1,4-diol => 2-Polyprenyl-3-methyl-6-methoxy-1,4-benzoquinone. Reaction R13456. No gene is listed for this step.
Step 8: 2-Polyprenyl-3-methyl-6-methoxy-1,4-benzoquinone => 2-Polyprenyl-3-methyl-5-hydroxy-6-methoxy-1,4-benzoquinone. 2-Polyprenyl-3-methyl-6-methoxy-1,4-benzoquinone + NADH + Oxygen <=> 2-Polyprenyl-3-methyl-5-hydroxy-6-methoxy-1,4-benzoquinone + NAD+ + H2O (R13408, EC 1.14.13.253). Catalysed by 3-demethoxyubiquinone 3-hydroxylase (NADH): Coq7 (122524708).
Step 9: 2-Polyprenyl-3-methyl-5-hydroxy-6-methoxy-1,4-benzoquinone => Ubiquinone. 2-Polyprenyl-3-methyl-5-hydroxy-6-methoxy-1,4-benzoquinone + S-Adenosyl-L-methionine <=> Ubiquinone + S-Adenosyl-L-homocysteine (R08781, EC 2.1.1.64). Catalysed by polyprenyldihydroxybenzoate methyltransferase / 3-demethylubiquinol 3-O-methyltransferase: Coq3.

## Adenine ribonucleotide biosynthesis, IMP => ADP,ATP (module M00049, complete in this genome)
Step 1: IMP => N6-(1,2-Dicarboxyethyl)-AMP. GTP + IMP + L-Aspartate <=> GDP + Orthophosphate + N6-(1,2-Dicarboxyethyl)-AMP (R01135, EC 6.3.4.4). Catalysed by adenylosuccinate synthase: Adss (122523400).
Step 2: N6-(1,2-Dicarboxyethyl)-AMP => AMP. N6-(1,2-Dicarboxyethyl)-AMP <=> Fumarate + AMP (R01083, EC 4.3.2.2). Catalysed by adenylosuccinate lyase: Adsl (122516965).
Step 3: AMP => ADP. ATP + AMP <=> 2 ADP (R00127, EC 2.7.4.3). Catalysed by adenylate kinase: Ak1 (122516300), Ak2 (122521629), 122523008; adenylate kinase: Ak6 (122523910). Alternatively: Nucleoside triphosphate + AMP <=> NDP + ADP (R00333, EC 2.7.4.10). Catalysed by nucleoside-triphosphate--adenylate kinase: Ak3 (122518534).
Step 4: ADP => ATP. ATP + NDP <=> ADP + Nucleoside triphosphate (R00331, EC 2.7.4.6). Catalysed by nucleoside-diphosphate kinase: awd (122513757), nmdyn-D7 (122519091), nmdyn-D6 (122519810).

## Pyrimidine ribonucleotide biosynthesis, UMP => UDP/UTP,CDP/CTP (module M00052, complete in this genome)
Step 1: UMP <=> UDP. ATP + UMP <=> ADP + UDP (R00158, EC 2.7.4.14). Catalysed by UMP-CMP kinase: Dak1 (122514678).
Step 2: UDP <=> UTP. ATP + UDP <=> ADP + UTP (R00156, EC 2.7.4.6). Catalysed by nucleoside-diphosphate kinase: awd, nmdyn-D7, nmdyn-D6.
Step 3: UTP => CTP. ATP + UTP + Ammonia <=> ADP + Orthophosphate + CTP (R00571, EC 6.3.4.2). Catalysed by CTP synthase: Ctps (122521469). Alternatively: ATP + UTP + L-Glutamine + H2O <=> ADP + Orthophosphate + CTP + L-Glutamate (R00573, EC 6.3.4.2). Catalysed by CTP synthase: Ctps.
Step 4: CTP <=> CDP. ATP + CDP <=> ADP + CTP (R00570, EC 2.7.4.6). Catalysed by nucleoside-diphosphate kinase: awd, nmdyn-D7, nmdyn-D6.

## C1-unit interconversion, eukaryotes (module M00141, complete in this genome)
Step 1: Tetrahydrofolate => 5,10-Methylenetetrahydrofolate. 5,10-Methylenetetrahydrofolate + Glycine + H2O <=> Tetrahydrofolate + L-Serine (R00945, EC 2.1.2.1). Catalysed by glycine hydroxymethyltransferase: Shmt (122516904).
Step 2: 5,10-Methylenetetrahydrofolate <=> 5,10-Methenyltetrahydrofolate. 5,10-Methylenetetrahydrofolate + NADP+ <=> 5,10-Methenyltetrahydrofolate + NADPH (R01220, EC 1.5.1.5). Catalysed by methylenetetrahydrofolate dehydrogenase (NADP+) / methenyltetrahydrofolate cyclohydrolase / formyltetrahydrofolate synthetase: pug (122523670). Alternatively: 5,10-Methylenetetrahydrofolate + NAD+ <=> 5,10-Methenyltetrahydrofolate + NADH (R01218, EC 1.5.1.15). Catalysed by methylenetetrahydrofolate dehydrogenase(NAD+) / 5,10-methenyltetrahydrofolate cyclohydrolase: Nmdmc (122520153).
Step 3: 5,10-Methenyltetrahydrofolate <=> 10-Formyltetrahydrofolate. 5,10-Methenyltetrahydrofolate + H2O <=> 10-Formyltetrahydrofolate + H+ (R01655, EC 3.5.4.9). Catalysed by methylenetetrahydrofolate dehydrogenase (NADP+) / methenyltetrahydrofolate cyclohydrolase / formyltetrahydrofolate synthetase: pug; methylenetetrahydrofolate dehydrogenase(NAD+) / 5,10-methenyltetrahydrofolate cyclohydrolase: Nmdmc.
Step 4: 10-Formyltetrahydrofolate => Tetrahydrofolate. Tetrahydrofolate + Formate + ATP <=> ADP + Orthophosphate + 10-Formyltetrahydrofolate (R00943, EC 6.3.4.3). Catalysed by methylenetetrahydrofolate dehydrogenase (NADP+) / methenyltetrahydrofolate cyclohydrolase / formyltetrahydrofolate synthetase: pug.

## Coenzyme A biosynthesis, pantothenate => CoA (module M00120, complete in this genome)
Step 1: Pantothenate => D-4'-Phosphopantothenate. ATP + Pantothenate <=> ADP + D-4'-Phosphopantothenate (R03018, EC 2.7.1.33). Catalysed by type II pantothenate kinase: fbl (122518200).
Step 2: D-4'-Phosphopantothenate => (R)-4'-Phosphopantothenoyl-L-cysteine. ATP + D-4'-Phosphopantothenate + L-Cysteine <=> AMP + Diphosphate + (R)-4'-Phosphopantothenoyl-L-cysteine (R04230, EC 6.3.2.51). Catalysed by phosphopantothenate---cysteine ligase (ATP): Ppcs (122525447).
Step 3: (R)-4'-Phosphopantothenoyl-L-cysteine => Pantetheine 4'-phosphate. (R)-4'-Phosphopantothenoyl-L-cysteine <=> Pantetheine 4'-phosphate + CO2 (R03269, EC 4.1.1.36). Catalysed by phosphopantothenoylcysteine decarboxylase: Ppcdc (122513333).
Step 4: Pantetheine 4'-phosphate => Dephospho-CoA. ATP + Pantetheine 4'-phosphate <=> Diphosphate + Dephospho-CoA (R03035, EC 2.7.7.3). Catalysed by phosphopantetheine adenylyltransferase / dephospho-CoA kinase: Ppat-Dpck (122521264).
Step 5: Dephospho-CoA => CoA. ATP + Dephospho-CoA <=> ADP + CoA (R00130, EC 2.7.1.24). Catalysed by phosphopantetheine adenylyltransferase / dephospho-CoA kinase: Ppat-Dpck.

## Molybdenum cofactor biosynthesis, GTP => molybdenum cofactor (module M00880, complete in this genome)
Step 1: GTP => (8S)-3',8-Cyclo-7,8-dihydroguanosine 5'-triphosphate. GTP + S-Adenosyl-L-methionine + Reduced acceptor <=> (8S)-3',8-Cyclo-7,8-dihydroguanosine 5'-triphosphate + 5'-Deoxyadenosine + L-Methionine + Acceptor (R09394, EC 4.1.99.22). Catalysed by GTP 3',8-cyclase / cyclic pyranopterin monophosphate synthase: Mocs1 (122518254).
Step 2: (8S)-3',8-Cyclo-7,8-dihydroguanosine 5'-triphosphate => Precursor Z. (8S)-3',8-Cyclo-7,8-dihydroguanosine 5'-triphosphate + H2O <=> Precursor Z + Diphosphate (R11372, EC 4.6.1.17). Catalysed by GTP 3',8-cyclase / cyclic pyranopterin monophosphate synthase: Mocs1.
Step 3: Precursor Z => Molybdopterin. Precursor Z + 2 Thiocarboxy-[sulfur-carrier protein] <=> Molybdopterin + 2 Sulfur-carrier protein (R09395, EC 2.8.1.12). Catalysed by molybdopterin synthase catalytic subunit: Mocs2B (122519954).
Step 4: Molybdopterin => Adenylated molybdopterin. ATP + Molybdopterin <=> Diphosphate + Adenylated molybdopterin (R09726, EC 2.7.7.75). Catalysed by gephyrin: cin (122524917).
Step 5: Adenylated molybdopterin => Molybdoenzyme molybdenum cofactor. Adenylated molybdopterin + Molybdate <=> Molybdoenzyme molybdenum cofactor + AMP + H2O (R09735, EC 2.10.1.1). Catalysed by gephyrin: cin.

## Lipoic acid biosynthesis, animals and bacteria, octanoyl-ACP => dihydrolipoyl-H => dihydrolipoyl-E2 (module M00883, complete in this genome)
Step 1: Octanoyl-[acp] => [Glycine cleavage system H]-N6-octanoyl-L-lysine. Octanoyl-[acp] + Glycine cleavage system H <=> [Glycine cleavage system H]-N6-octanoyl-L-lysine + Acyl-carrier protein (R12428, EC 2.3.1.181). Catalysed by lipoyl(octanoyl) transferase 2: Lipt2 (122519215).
Step 2: [Glycine cleavage system H]-N6-octanoyl-L-lysine => Dihydrolipoylprotein. [Glycine cleavage system H]-N6-octanoyl-L-lysine + [Fe-S] cluster scaffold protein carrying a [4Fe-4S]2+ cluster + 2 S-Adenosyl-L-methionine + 2 Reduced [2Fe-2S] ferredoxin + 8 H+ <=> Dihydrolipoylprotein + [Fe-S] cluster scaffold protein + 2 Hydrogen sulfide + 4 Fe2+ + 2 L-Methionine + 2 5'-Deoxyadenosine + 2 Oxidized [2Fe-2S] ferredoxin (R12424, EC 2.8.1.8). Catalysed by lipoyl synthase: Las (122520983).
Step 3: Dihydrolipoylprotein => Enzyme N6-(dihydrolipoyl)lysine. Dihydrolipoylprotein + Lipoyl-carrier protein E2 <=> Glycine cleavage system H + Enzyme N6-(dihydrolipoyl)lysine (R12432, EC 2.3.1.204). Catalysed by lipoyltransferase 1: Lipt1 (122516130).

## Glutathione biosynthesis, glutamate => glutathione (module M00118, complete in this genome)
Step 1: L-Glutamate => gamma-L-Glutamyl-L-cysteine. ATP + L-Glutamate + L-Cysteine <=> ADP + Orthophosphate + gamma-L-Glutamyl-L-cysteine (R00894, EC 6.3.2.2). Catalysed by glutamate---cysteine ligase catalytic subunit: Gclc (122520717); glutamate---cysteine ligase regulatory subunit: Gclm (122524011).
Step 2: gamma-L-Glutamyl-L-cysteine => Glutathione. ATP + gamma-L-Glutamyl-L-cysteine + Glycine <=> ADP + Orthophosphate + Glutathione (R00497, EC 6.3.2.3). Catalysed by glutathione synthase: 122521194, 122524000.

## Heme biosynthesis, plants and bacteria, glutamate => heme (module M00121, partly present)
Step 1: L-Glutamate => L-Glutamyl-tRNA(Glu). tRNA(Glu) + L-Glutamate + ATP <=> L-Glutamyl-tRNA(Glu) + Diphosphate + AMP (R05578, EC 6.1.1.17). Catalysed by glutamyl-tRNA synthetase: GluRS-m (122517997); bifunctional glutamyl/prolyl-tRNA synthetase: GluProRS (122524963).
Step 2: L-Glutamyl-tRNA(Glu) => (S)-4-Amino-5-oxopentanoate. Reaction R04109. No gene is listed for this step.
Step 3: (S)-4-Amino-5-oxopentanoate => 5-Aminolevulinate. Reaction R02272. No gene is listed for this step.
Step 4: 5-Aminolevulinate => Porphobilinogen. Reaction R00036. No gene is listed for this step.
Step 5: Porphobilinogen => Hydroxymethylbilane. 4 Porphobilinogen + H2O <=> Hydroxymethylbilane + 4 Ammonia (R00084, EC 2.5.1.61). Catalysed by hydroxymethylbilane synthase: l(3)02640 (122518295).
Step 6: Hydroxymethylbilane => Uroporphyrinogen III. Hydroxymethylbilane <=> Uroporphyrinogen III + H2O (R03165, EC 4.2.1.75). Catalysed by uroporphyrinogen-III synthase: Uros1 (122524890).
Step 7: Uroporphyrinogen III => Coproporphyrinogen III. Uroporphyrinogen III <=> Coproporphyrinogen III + 4 CO2 (R03197, EC 4.1.1.37). Catalysed by uroporphyrinogen decarboxylase: Urod (122517198).
Step 8: Coproporphyrinogen III => Protoporphyrinogen IX. Coproporphyrinogen III + Oxygen <=> Protoporphyrinogen IX + 2 CO2 + 2 H2O (R03220, EC 1.3.3.3). Catalysed by coproporphyrinogen III oxidase: Coprox (122521367).
Step 9: Protoporphyrinogen IX => Protoporphyrin. Protoporphyrinogen IX + 3 Oxygen <=> Protoporphyrin + 3 Hydrogen peroxide (R03222, EC 1.3.3.4). Catalysed by protoporphyrinogen/coproporphyrinogen III oxidase: Ppox (122521470).
Step 10: Protoporphyrin => Heme. Protoporphyrin + Fe2+ <=> Heme + 2 H+ (R00310, EC 4.98.1.1). Catalysed by protoporphyrin/coproporphyrin ferrochelatase: FeCH (122518014).

## Ascorbate biosynthesis, animals, glucose-1P => ascorbate (module M00129, partly present)
Step 1: D-Glucose 1-phosphate => UDP-glucose. UTP + D-Glucose 1-phosphate <=> Diphosphate + UDP-glucose (R00289, EC 2.7.7.9). Catalysed by UTP--glucose-1-phosphate uridylyltransferase: UGP (122516955).
Step 2: UDP-glucose => UDP-glucuronate. UDP-glucose + H2O + 2 NAD+ <=> UDP-glucuronate + 2 NADH + 2 H+ (R00286, EC 1.1.1.22). Catalysed by UDPglucose 6-dehydrogenase: sgl (122515760).
Step 3: UDP-glucuronate => beta-D-Glucuronoside. UDP-glucuronate + ROH <=> UDP + beta-D-Glucuronoside (R01383, EC 2.4.1.17). Catalysed by glucuronosyltransferase: 122514786, 122515285, 122516051, 122516053, 122516186, 122523438, 122524942, 122525934.
Step 4: beta-D-Glucuronoside => D-Glucuronate. H2O + beta-D-Glucuronoside <=> D-Glucuronate + Alcohol (R01478, EC 3.2.1.31). Catalysed by beta-glucuronidase: 122513339.
Step 5: D-Glucuronate => L-Gulonate. L-Gulonate + NADP+ <=> D-Glucuronate + NADPH + H+ (R01481, EC 1.1.1.2). Catalysed by alcohol dehydrogenase (NADP+): 122520193, 122523401.
Step 6: L-Gulonate => L-Gulono-1,4-lactone. L-Gulono-1,4-lactone + H2O <=> L-Gulonate (R02933, EC 3.1.1.17). Catalysed by gluconolactonase: 122514533.
Step 7: L-Gulono-1,4-lactone => Ascorbate. Reaction R03184 then R00647 or R10053. No gene is listed for this step.

## De novo pyrimidine biosynthesis, glutamine (+ PRPP) => UMP (module M00051, partly present)
Step 1: L-Glutamine => Carbamoyl phosphate. 2 ATP + L-Glutamine + HCO3- + H2O <=> 2 ADP + Orthophosphate + L-Glutamate + Carbamoyl phosphate (R00575, EC 6.3.5.5). Catalysed by carbamoyl-phosphate synthase / aspartate carbamoyltransferase / dihydroorotase: rudimentary (122522577).
Step 2: Carbamoyl phosphate => N-Carbamoyl-L-aspartate. Carbamoyl phosphate + L-Aspartate <=> Orthophosphate + N-Carbamoyl-L-aspartate (R01397, EC 2.1.3.2). Catalysed by carbamoyl-phosphate synthase / aspartate carbamoyltransferase / dihydroorotase: rudimentary.
Step 3: N-Carbamoyl-L-aspartate => (S)-Dihydroorotate. (S)-Dihydroorotate + H2O <=> N-Carbamoyl-L-aspartate (R01993, EC 3.5.2.3). Catalysed by carbamoyl-phosphate synthase / aspartate carbamoyltransferase / dihydroorotase: rudimentary.
Step 4: (S)-Dihydroorotate => Orotate. (S)-Dihydroorotate + Quinone <=> Orotate + Hydroquinone (R01868, EC 1.3.5.2). Catalysed by dihydroorotate dehydrogenase: Dhod (122518056).
Step 5: Orotate + 5-Phospho-alpha-D-ribose 1-diphosphate => Orotidine 5'-phosphate. Orotidine 5'-phosphate + Diphosphate <=> Orotate + 5-Phospho-alpha-D-ribose 1-diphosphate (R01870, EC 2.4.2.10). Catalysed by uridine monophosphate synthetase: r-l (122524663).
Step 6: Orotidine 5'-phosphate => UMP. Orotidine 5'-phosphate <=> UMP + CO2 (R00965, EC 4.1.1.23). Catalysed by uridine monophosphate synthetase: r-l.

## Heme biosynthesis, bacteria, glutamyl-tRNA => coproporphyrin III => heme (module M00926, partly present)
Step 1: L-Glutamyl-tRNA(Glu) => (S)-4-Amino-5-oxopentanoate. Reaction R04109. No gene is listed for this step.
Step 2: (S)-4-Amino-5-oxopentanoate => 5-Aminolevulinate. Reaction R02272. No gene is listed for this step.
Step 3: 5-Aminolevulinate => Porphobilinogen. Reaction R00036. No gene is listed for this step.
Step 4: Porphobilinogen => Hydroxymethylbilane. Reaction R00084 (l(3)02640), as in step 5 of module M00121.
Step 5: Hydroxymethylbilane => Uroporphyrinogen III. Reaction R03165 (Uros1), as in step 6 of module M00121.
Step 6: Uroporphyrinogen III => Coproporphyrinogen III. Reaction R03197 (Urod), as in step 7 of module M00121.
Step 7: Coproporphyrinogen III => Coproporphyrin III. Coproporphyrinogen III + 3 Oxygen <=> Coproporphyrin III + 3 Hydrogen peroxide (R04178, EC 1.3.3.15). Catalysed by protoporphyrinogen/coproporphyrinogen III oxidase: Ppox.
Step 8: Coproporphyrin III => Fe-coproporphyrin III. Fe-coproporphyrin III + 2 H+ <=> Coproporphyrin III + Fe2+ (R11329, EC 4.99.1.9). Catalysed by protoporphyrin/coproporphyrin ferrochelatase: FeCH.
Step 9: Fe-coproporphyrin III => Heme. Reaction R11522. No gene is listed for this step.

## Lipoic acid biosynthesis, plants and bacteria, octanoyl-ACP => dihydrolipoyl-E2/H (module M00881, partly present)
Step 1: Octanoyl-[acp] => [Lipoyl-carrier protein E2]-N6-octanoyl-L-lysine. Octanoyl-[acp] + Lipoyl-carrier protein E2 <=> [Lipoyl-carrier protein E2]-N6-octanoyl-L-lysine + Acyl-carrier protein (R12427, EC 2.3.1.181). Catalysed by lipoyltransferase 1: Lipt1.
Step 2: [Lipoyl-carrier protein E2]-N6-octanoyl-L-lysine => Enzyme N6-(dihydrolipoyl)lysine. [Lipoyl-carrier protein E2]-N6-octanoyl-L-lysine + [Fe-S] cluster scaffold protein carrying a [4Fe-4S]2+ cluster + 2 S-Adenosyl-L-methionine + 2 Reduced [2Fe-2S] ferredoxin + 8 H+ <=> Enzyme N6-(dihydrolipoyl)lysine + [Fe-S] cluster scaffold protein + 2 Hydrogen sulfide + 4 Fe2+ + 2 L-Methionine + 2 5'-Deoxyadenosine + 2 Oxidized [2Fe-2S] ferredoxin (R12423, EC 2.8.1.8). Catalysed by lipoyl synthase: Las.
Step 3: From the substrate of step 1: Octanoyl-[acp] => [Glycine cleavage system H]-N6-octanoyl-L-lysine. Reaction R12428 (Lipt2), as in step 1 of module M00883.
Step 4: [Glycine cleavage system H]-N6-octanoyl-L-lysine => Dihydrolipoylprotein. Reaction R12424 (Las), as in step 2 of module M00883.

## Further reactions
* Malonyl-[acp] methyl ester => 3-Ketoglutaryl-[acp] methyl ester. Malonyl-[acp] methyl ester + Malonyl-[acyl-carrier protein] <=> 3-Ketoglutaryl-[acp] methyl ester + CO2 + Acyl-carrier protein (R10115, EC 2.3.1.179). Catalysed by 3-oxoacyl-[acyl-carrier-protein] synthase II: 122516067.
* Glutaryl-[acp] methyl ester => 3-Ketopimeloyl-[acp] methyl ester. Glutaryl-[acp] methyl ester + Malonyl-[acyl-carrier protein] <=> 3-Ketopimeloyl-[acp] methyl ester + CO2 + Acyl-carrier protein (R10119, EC 2.3.1.179). Catalysed by 3-oxoacyl-[acyl-carrier-protein] synthase II: 122516067.
* Riboflavin => FMN. ATP + Riboflavin <=> ADP + FMN (R00549, EC 2.7.1.26). Catalysed by riboflavin kinase: Rfk (122525282).
* FMN => FAD. ATP + FMN <=> Diphosphate + FAD (R00161, EC 2.7.7.2). Catalysed by FAD synthetase: 122520531, 122523363.
* 5-Methoxy-2-methyl-3-(all-trans-polyprenyl)benzene-1,4-diol => 3-Demethylubiquinol. 5-Methoxy-2-methyl-3-(all-trans-polyprenyl)benzene-1,4-diol + Reduced acceptor + Oxygen <=> 3-Demethylubiquinol + Acceptor + H2O (R12067, EC 1.14.99.60). Catalysed by 3-demethoxyubiquinol 3-hydroxylase: Coq7.
* Cob(II)yrinate a,c diamide => Adenosyl cobyrinate a,c diamide. 2 ATP + 2 Cob(II)yrinate a,c diamide + [Reduced NADPH---hemoprotein reductase] <=> 2 Triphosphate + 2 Adenosyl cobyrinate a,c diamide + [Oxidized NADPH---hemoprotein reductase] (R12184, EC 2.5.1.17). Catalysed by cob(I)alamin adenosyltransferase: 122525789.
* L-Tryptophan => L-Formylkynurenine. L-Tryptophan + Oxygen <=> L-Formylkynurenine (R00678, EC 1.13.11.11). Catalysed by tryptophan 2,3-dioxygenase: vermilion (122518001).
* L-Formylkynurenine => L-Kynurenine. L-Formylkynurenine + H2O <=> Formate + L-Kynurenine (R01959, EC 3.5.1.9). Catalysed by arylformamidase: KFase (122523027).
* L-Kynurenine => 3-Hydroxy-L-kynurenine. L-Kynurenine + Oxygen + NADPH + H+ <=> 3-Hydroxy-L-kynurenine + NADP+ + H2O (R01960, EC 1.14.13.9). Catalysed by kynurenine 3-monooxygenase: cn (122514092).
* Deamino-NAD+ => NAD+. ATP + Deamino-NAD+ + L-Glutamine + H2O <=> AMP + Diphosphate + NAD+ + L-Glutamate (R00257, EC 6.3.5.1). Catalysed by NAD+ synthase (glutamine-hydrolysing): Nadsyn (122516270).
* D-Fructose 6-phosphate => D-Mannose 6-phosphate. D-Mannose 6-phosphate <=> D-Fructose 6-phosphate (R00772, EC 5.3.1.8). Catalysed by mannose-6-phosphate isomerase: Mpi (122517608).
* D-Mannose 6-phosphate <=> D-Mannose 1-phosphate (R01818, EC 5.4.2.8). Catalysed by phosphomannomutase: Pmm2 (122522489).
* D-Mannose 1-phosphate => GDP-mannose. GTP + D-Mannose 1-phosphate <=> Diphosphate + GDP-mannose (R00885, EC 2.7.7.13). Catalysed by mannose-1-phosphate guanylyltransferase: Gmppb (122519614), Gmppa (122520736).
* Glycine => 5-Aminolevulinate. Succinyl-CoA + Glycine <=> 5-Aminolevulinate + CoA + CO2 (R00830, EC 2.3.1.37). Catalysed by 5-aminolevulinate synthase: Alas (122522899).
* Dihydropteroate => Dihydrofolate. ATP + Dihydropteroate + L-Glutamate <=> ADP + Orthophosphate + Dihydrofolate (R02237, EC 6.3.2.17). Catalysed by folylpolyglutamate synthase: Fpgs1 (122514906).
* Dihydrofolate <=> Tetrahydrofolate. Tetrahydrofolate + NAD+ <=> Dihydrofolate + NADH + H+ (R00936, EC 1.5.1.3). Catalysed by dihydrofolate reductase: Dhfr (122518779).
* Dihydrofolate <=> Tetrahydrofolate. Tetrahydrofolate + NADP+ <=> Dihydrofolate + NADPH + H+ (R00939, EC 1.5.1.3). Catalysed by dihydrofolate reductase: Dhfr.
* 2-Oxo-3-hydroxy-4-phosphobutanoate <=> O-Phospho-4-hydroxy-L-threonine. O-Phospho-4-hydroxy-L-threonine + 2-Oxoglutarate <=> 2-Oxo-3-hydroxy-4-phosphobutanoate + L-Glutamate (R05085, EC 2.6.1.52). Catalysed by phosphoserine aminotransferase: 122519869.
* Pyridoxine phosphate => Pyridoxal phosphate. Pyridoxine phosphate + Oxygen <=> Hydrogen peroxide + Pyridoxal phosphate (R00278, EC 1.4.3.5). Catalysed by pyridoxamine 5'-phosphate oxidase: 122514339, 122522579.
* Thiamin monophosphate => Thiamine. Thiamin monophosphate + H2O <=> Thiamine + Orthophosphate (R02135, EC 3.1.3.1). Catalysed by alkaline phosphatase: 122515927, 122517033, Alp12 (122526262).
* Thiamine => Thiamin diphosphate. ATP + Thiamine <=> AMP + Thiamin diphosphate (R00619, EC 2.7.6.2). Catalysed by thiamine pyrophosphokinase: 122517687.
* L-Valine <=> 3-Methyl-2-oxobutanoic acid. L-Valine + 2-Oxoglutarate <=> 3-Methyl-2-oxobutanoic acid + L-Glutamate (R01214, EC 2.6.1.42). Catalysed by branched-chain amino acid aminotransferase: Bcat (122515221).
* 3-Aminopropanal => beta-Alanine. 3-Aminopropanal + NAD+ + H2O <=> beta-Alanine + NADH + H+ (R00904, EC 1.2.1.3). Catalysed by aldehyde dehydrogenase (NAD+): 122516058, Aldh (122521946).
* 7,8-Dihydroneopterin 3'-triphosphate => 7,8-Dihydroneopterin. 7,8-Dihydroneopterin 3'-triphosphate + 3 H2O <=> 7,8-Dihydroneopterin + 3 Orthophosphate (R04620, EC 3.1.3.1). Catalysed by alkaline phosphatase: 122515927, 122517033, Alp12.
* Phylloquinol => Vitamin K1 epoxide. Gla protein + Vitamin K1 epoxide + H2O <=> Gla protein precursor + Phylloquinol + CO2 + Oxygen (R05144, EC 4.1.1.90). Catalysed by vitamin K-dependent gamma-carboxylase: GC (122516511).
* Vitamin K1 epoxide => Phylloquinone. Phylloquinone + Oxidized dithiothreitol + H2O <=> Vitamin K1 epoxide + Dithiothreitol (R03511, EC 1.17.4.4). Catalysed by vitamin-K-epoxide reductase (warfarin-sensitive): Vkor (122513406).
* Heme => Heme O. Heme + H2O + trans,trans-Farnesyl diphosphate <=> Heme O + Diphosphate (R07411, EC 2.5.1.141). Catalysed by heme o synthase: Cox10 (122519431).
* Heme O => Heme A. Heme O + H2O + 2 Acceptor <=> Heme A + 2 Reduced acceptor (R07412, EC 1.17.99.9). Catalysed by heme a synthase: 122516726.
* GTP => 7,8-Dihydroneopterin 3'-triphosphate. GTP + H2O <=> 7,8-Dihydroneopterin 3'-triphosphate + Formate (R00424, EC 3.5.4.16). Catalysed by GTP cyclohydrolase IA: Pu (122522352).
* 7,8-Dihydroneopterin 3'-triphosphate => 6-Pyruvoyltetrahydropterin. 7,8-Dihydroneopterin 3'-triphosphate <=> 6-Pyruvoyltetrahydropterin + Triphosphate (R04286, EC 4.2.3.12). Catalysed by 6-pyruvoyltetrahydropterin/6-carboxytetrahydropterin synthase: purple (122521917).
* 6-Pyruvoyltetrahydropterin => Tetrahydrobiopterin. Tetrahydrobiopterin + 2 NADP+ <=> 6-Pyruvoyltetrahydropterin + 2 NADPH + 2 H+ (R08208, EC 1.1.1.153). Catalysed by sepiapterin reductase: Sptr (122524285).
* Menaquinol => 2,3-Epoxymenaquinone. 2,3-Epoxymenaquinone + Gla protein + H2O <=> Menaquinol + Gla protein precursor + CO2 + Oxygen (R09991, EC 4.1.1.90). Catalysed by vitamin K-dependent gamma-carboxylase: GC.
* 2,3-Epoxymenaquinone => Menaquinone. 2,3-Epoxymenaquinone + Dithiothreitol <=> Menaquinone + Oxidized dithiothreitol + H2O (R09992, EC 1.17.4.4). Catalysed by vitamin-K-epoxide reductase (warfarin-sensitive): Vkor.
* NAD+ => NADP+. ATP + NAD+ <=> ADP + NADP+ (R00104, EC 2.7.1.23). Catalysed by NAD+ kinase: 122519268, 122522584, 122526499.
* Dihydrofolate <=> Folate. Dihydrofolate + NAD+ <=> Folate + NADH + H+ (R02235, EC 1.5.1.3). Catalysed by dihydrofolate reductase: Dhfr.
* Folate => Tetrahydrofolate. Tetrahydrofolate + 2 NAD+ <=> Folate + 2 NADH + 2 H+ (R00937, EC 1.5.1.3). Catalysed by dihydrofolate reductase: Dhfr.
* Tetrahydrofolate <=> THF-L-glutamate. ATP + Tetrahydrofolate + L-Glutamate <=> ADP + Orthophosphate + THF-L-glutamate (R00942, EC 6.3.2.17). Catalysed by folylpolyglutamate synthase: Fpgs1.
* Folate => Tetrahydrofolate. Tetrahydrofolate + 2 NADP+ <=> Folate + 2 NADPH + 2 H+ (R00940, EC 1.5.1.3). Catalysed by dihydrofolate reductase: Dhfr.
* Dihydrofolate <=> Folate. Dihydrofolate + NADP+ <=> Folate + NADPH + H+ (R02236, EC 1.5.1.3). Catalysed by dihydrofolate reductase: Dhfr.
* Enzyme N6-(dihydrolipoyl)lysine <=> Enzyme N6-(lipoyl)lysine. Enzyme N6-(dihydrolipoyl)lysine + NAD+ <=> Enzyme N6-(lipoyl)lysine + NADH + H+ (R07618, EC 1.8.1.4). Catalysed by dihydrolipoyl dehydrogenase: 122515490.
* Pyridoxal <=> Pyridoxal phosphate. Pyridoxal phosphate + H2O <=> Pyridoxal + Orthophosphate (R00173, EC 3.1.3.74). Catalysed by pyridoxal phosphate phosphatase PHOSPHO2: 122523173.
* Pyridoxal <=> Pyridoxal phosphate. ATP + Pyridoxal <=> ADP + Pyridoxal phosphate (R00174, EC 2.7.1.35). Catalysed by pyridoxine kinase: Pdxk (122517948).
* L-Methionine => S-Adenosyl-L-methionine. Orthophosphate + Diphosphate + S-Adenosyl-L-methionine <=> ATP + L-Methionine + H2O (R00177, EC 2.5.1.6). Catalysed by S-adenosylmethionine synthetase: Sam-S (122522751).
* Nicotinate => Nicotinate D-ribonucleotide. Nicotinate D-ribonucleotide + Diphosphate + ADP + Orthophosphate <=> Nicotinate + 5-Phospho-alpha-D-ribose 1-diphosphate + ATP + H2O + H+ (R01724, EC 6.3.4.21). Catalysed by nicotinate phosphoribosyltransferase: Naprt (122514502).
* Cob(I)alamin => Cobamide coenzyme. ATP + Cob(I)alamin <=> Triphosphate + Cobamide coenzyme (R01492, EC 2.5.1.17). Catalysed by cob(I)alamin adenosyltransferase: 122525789.
* Pyridoxine <=> Pyridoxine phosphate. ATP + Pyridoxine <=> ADP + Pyridoxine phosphate (R01909, EC 2.7.1.35). Catalysed by pyridoxine kinase: Pdxk.
* Pyridoxine <=> Pyridoxine phosphate. Pyridoxine + Orthophosphate <=> Pyridoxine phosphate + H2O (R01911, EC 3.1.3.74). Catalysed by pyridoxal phosphate phosphatase PHOSPHO2: 122523173.
* Retinol <=> Retinal. Retinol + NAD+ <=> Retinal + NADH + H+ (R02124, EC 1.1.1.105). Catalysed by all-trans-retinol dehydrogenase (NAD+): 122513268, 122513676, 122513730, 122515237, 122519645.
* 3-(4-Hydroxyphenyl)pyruvate => Homogentisate. 3-(4-Hydroxyphenyl)pyruvate + Oxygen <=> Homogentisate + CO2 (R02521, EC 1.13.11.27). Catalysed by 4-hydroxyphenylpyruvate dioxygenase: Hpd (122521112).
* L-Cysteine => [Enzyme]-S-sulfanylcysteine. [Enzyme]-cysteine + L-Cysteine <=> [Enzyme]-S-sulfanylcysteine + L-Alanine (R07460, EC 2.8.1.7). Catalysed by cysteine desulfurase: Nfs1 (122518517).
* Retinol <=> Retinal. Retinol + NADP+ <=> Retinal + NADPH + H+ (R08379, EC 1.1.1.300). Catalysed by retinol dehydrogenase 12: 122516452.
* 7,8-Dihydrobiopterin => Tetrahydrobiopterin. Tetrahydrobiopterin + NADP+ <=> 7,8-Dihydrobiopterin + NADPH + H+ (R11765, EC 1.5.1.3). Catalysed by dihydrofolate reductase: Dhfr.
* THF-polyglutamate <=> THF-polyglutamate. ATP + THF-polyglutamate(n) + L-Glutamate <=> ADP + Orthophosphate + THF-polyglutamate(n+1) (R04241, EC 6.3.2.17). Catalysed by folylpolyglutamate synthase: Fpgs1.

## Modules complete in this genome
* Ubiquinone biosynthesis, eukaryotes, 4-hydroxybenzoate + polyprenyl-PP => ubiquinone (M00128)
* Adenine ribonucleotide biosynthesis, IMP => ADP,ATP (M00049)
* Pyrimidine ribonucleotide biosynthesis, UMP => UDP/UTP,CDP/CTP (M00052)
* C1-unit interconversion, eukaryotes (M00141)
* Glutathione biosynthesis, glutamate => glutathione (M00118)
* Coenzyme A biosynthesis, pantothenate => CoA (M00120)
* Tetrahydrobiopterin biosynthesis, GTP => BH4 (M00842)
* Lipoic acid biosynthesis, eukaryotes, octanoyl-ACP => dihydrolipoyl-H (M00882)
* Lipoic acid biosynthesis, animals and bacteria, octanoyl-ACP => dihydrolipoyl-H => dihydrolipoyl-E2 (M00883)
* Molybdenum cofactor biosynthesis, GTP => molybdenum cofactor (M00880)
